One subsystem of AGORA2 Bacillus atrophaeus Detrick 2, a genome-scale metabolic model of Bacillus atrophaeus Detrick 2, version 2.01: 7 reactions and 17 genes.

- CDP-3,6-dideoxy-D-glucose <-> CDP-3,6-dideoxy-D-mannose in the cytosol. CDP-3,6-dideoxy-D-glucose 2-epimerase, encoded by BATRDET2_RS01205 or WP_003326696.1.
- ADP + D-Glucose 1-phosphate + H+ <-> ADP alpha-D-glucoside(2-) + phosphate in the cytosol. ADP:glucose-1-phosphate adenylyltransferase, encoded by WP_003327643.1 or WP_003329011.1.
- dTTP + D-Glucose 1-phosphate + H+ -> dTDP-glucose(2-) + Diphosphate in the cytosol. Glucose-1-Phosphate Thymidylyltransferase (EC 2.7.7.24), encoded by BATRDET2_RS07615.
- dTDP-glucose(2-) -> dTDP-4-dehydro-6-deoxy-alpha-D-glucose(2-) + H2O in the cytosol. DTDPglucose 4, 6-Dehydratase (EC 4.2.1.46), encoded by BATRDET2_RS02005 or WP_003326452.1 or BATRDET2_RS07610.
- L-glutamate + UDP-4-ketopentose <-> 2-Oxoglutarate + UDP-4-amino-4-deoxy-L-arabinose in the cytosol. UDP-4-amino-4-deoxy-L-arabinose--oxoglutarate aminotransferase, encoded by WP_003326588.1.
- ADP + H+ + alpha-D-Ribose 5-phosphate <-> ADPribose + phosphate in the cytosol. ADP:D-ribose-5-phosphate adenylyltransferase, encoded by WP_003327921.1 or WP_003326687.1 or BATRDET2_RS11285 or BATRDET2_RS01175.
- ATP + alpha-D-Ribose 5-phosphate <-> ADP + H+ + D-Ribose 1,5-bisphosphate in the cytosol. ATP:D-ribose-5-phosphate 1-phosphotransferase, encoded by BATRDET2_RS07280 or WP_003326531.1 or BATRDET2_RS14485 or WP_004429600.1.

Subsystem: Nucleotide sugar metabolism